One subsystem of Path2Models BMID000000142651, a genome-scale metabolic model of Morganella morganii subsp. morganii KT: 1 reaction and 1 gene.
The model assigns no subsystems; reactions are grouped by the KEGG pathway of their KEGG reaction, so a group may be only a fragment of its pathway. Arrows are two-way because the pipeline did not curate directions.

1. Toluene,NADPH:oxogen oxidoreductase (3-hydroxylating), EC 1.14.13.-
   H2O + 3-phenylphenol + NADP(+) ⇌ H(+) + dioxygen + NADPH + toluene  (intracellular)
   Genes: MU9_1399
   KEGG R03562

Subsystem: Toluene degradation